AGORA 1.03 Clostridium bartlettii DSM 16795: Cell wall biosynthesis
Organism: Clostridium bartlettii DSM 16795
22 reactions and 18 genes.

1. N-acetylmuramoyl-L-alanine amidase (AMAA), EC 3.5.1.28
   N-Acetyl-D-muramoyl-L-alanine + Water => N-Acetyl-D-muramoate + L-alanine  (cytosol)
   Genes: 445973.7.peg.2553

2. UDP-N-acetylmuramoyl-L-alanine synthetase (UAMAS), EC 6.3.2.8
   L-alanine + ATP + UDP-N-acetylmuramate => ADP + proton + hydrogenphosphate + UDP-N-acetylmuramoyl-L-alanine  (cytosol)
   Genes: 445973.7.peg.2375

3. UDP-N-acetylmuramoyl-L-alanyl-D-glutamate synthetase (UAMAGS), EC 6.3.2.9
   ATP + D-Glutamate + UDP-N-acetylmuramoyl-L-alanine => ADP + proton + hydrogenphosphate + UDP-N-acetylmuramoyl-L-alanyl-D-glutamate  (cytosol)
   Genes: 445973.7.peg.2659

4. UDP-N-acetylmuramoyl-L-alanyl-D-glutamyl-meso-2,6-diaminopimelate synthetase (UAAGDS), EC 6.3.2.13
   meso-2,6-Diaminoheptanedioate + ATP + UDP-N-acetylmuramoyl-L-alanyl-D-glutamate => ADP + proton + hydrogenphosphate + UDP-N-acetylmuramoyl-L-alanyl-D-gamma-glutamyl-meso-2,6-diaminopimelate  (cytosol)
   Genes: 445973.7.peg.1478 or 445973.7.peg.2678

5. UDP-N-acetylmuramoyl-L-alanyl-D-glutamyl-meso-2,6-diaminopimeloyl-D-alanyl-D-alanine synthetase (UGMDDS), EC 6.3.2.10
   D-Alanyl-D-alanine + ATP + UDP-N-acetylmuramoyl-L-alanyl-D-gamma-glutamyl-meso-2,6-diaminopimelate => ADP + proton + hydrogenphosphate + UDP-N-acetylmuramoyl-L-alanyl-D-glutamyl-meso-2,6-diaminopimeloyl-D-alanyl-D-alanine  (cytosol)
   Genes: 445973.7.peg.1970 and 445973.7.peg.1971

6. phospho-N-acetylmuramoyl-pentapeptide-transferase (meso-2,6-diaminopimelate) (PAPPT3), EC 2.7.8.13
   Undecaprenyl phosphate + UDP-N-acetylmuramoyl-L-alanyl-D-glutamyl-meso-2,6-diaminopimeloyl-D-alanyl-D-alanine => Undecaprenyl-diphospho-N-acetylmuramoyl-L-alanyl-D-glutamyl-meso-2,6-diaminopimeloyl-D-alanyl-D-alanine + UMP  (cytosol)
   Genes: 445973.7.peg.2660

7. UDP-N-acetylglucosamine-N-acetylmuramyl-(pentapeptide)pyrophosphoryl-undecaprenol N-acetylglucosamine transferase (UAGPT3), EC 2.4.1.227
   UDP-N-acetyl-alpha-D-glucosamine(2-) + Undecaprenyl-diphospho-N-acetylmuramoyl-L-alanyl-D-glutamyl-meso-2,6-diaminopimeloyl-D-alanyl-D-alanine => proton + Undecaprenyl-diphospho-N-acetylmuramoyl-(N-acetylglucosamine)-L-ala-D-glu-meso-2,6-diaminopimeloyl-D-ala-D-ala + UDP  (cytosol)
   Genes: 445973.7.peg.2657

8. glutamine synthetase (uaagmda) (GLNSP3), EC 6.3.1.2
   ATP + Ammonium + Undecaprenyl-diphospho-N-acetylmuramoyl-(N-acetylglucosamine)-L-ala-D-glu-meso-2,6-diaminopimeloyl-D-ala-D-ala => ADP + proton + hydrogenphosphate + Undecaprenyl-diphospho-N-acetylmuramoyl-(N-acetylglucosamine)-L-alanyl-D-glutaminyl-meso-2,6-diaminopimeloyl-D-alanyl-D-alanine  (cytosol)
   Genes: 445973.7.peg.1951

9. Peptidoglycan subunit synthesis (PEPGLY)
   Peptidoglycan polymer (n-1 subunits) + proton + Undecaprenyl-diphospho-N-acetylmuramoyl-(N-acetylglucosamine)-L-ala-D-glu-meso-2,6-diaminopimeloyl-D-ala-D-ala => Peptidoglycan polymer (n subunits) + carbon dioxide + Undecaprenyl diphosphate  (cytosol)
   Genes: 445973.7.peg.1127 or 445973.7.peg.2514

10. undecaprenyl-diphosphatase (UDCPDP)
   Water + Undecaprenyl diphosphate => proton + hydrogenphosphate + Undecaprenyl phosphate  (cytosol)
   Genes: 445973.7.peg.536

11. phospho-N-acetylmuramoyl-pentapeptide-transferase (gamma-glutamate) (PAPPT2), EC 2.7.8.13
   UDP-N-acetylmuramoyl-L-alanyl-gamma-D-glutamyl-L-lysyl-D-alanyl-D-alanine + Undecaprenyl phosphate => Undecaprenyl-diphospho-N-acetylmuramoyl-L-alanyl-gamma-D-glutamyl-L-lysyl-D-alanyl-D-alanine + UMP  (cytosol)
   Genes: 445973.7.peg.2660

12. UDP-N-acetylglucosamine-N-acetylmuramyl-(pentapeptide)pyrophosphoryl-undecaprenol N-acetylglucosamine transferase (UAGPT2), EC 2.4.1.227
   Undecaprenyl-diphospho-N-acetylmuramoyl-L-alanyl-gamma-D-glutamyl-L-lysyl-D-alanyl-D-alanine + UDP-N-acetyl-alpha-D-glucosamine(2-) => proton + Undecaprenyl-diphospho-N-acetylmuramoyl-(N-acetylglucosamine)-L-alanyl-gamma-D-glutamyl-L-lysyl-D-alanyl-D-alanine + UDP  (cytosol)
   Genes: 445973.7.peg.2657

13. glutamine synthetase (uaaGgla) (GLNSP2), EC 6.3.1.2, 6.3.5.-
   ATP + Ammonium + Undecaprenyl-diphospho-N-acetylmuramoyl-(N-acetylglucosamine)-L-alanyl-gamma-D-glutamyl-L-lysyl-D-alanyl-D-alanine => ADP + proton + hydrogenphosphate + Undecaprenyl-diphospho-N-acetylmuramoyl-(N-acetylglucosamine)-L-alanyl-D-isoglutaminyl-L-lysyl-D-alanyl-D-alanine  (cytosol)
   Genes: 445973.7.peg.1951

14. Minor teichoic acid synthesis (n=30) (TECA4S)
   Water + 30 UDP-N-acetyl-D-galactosamine(2-) + 30 UDPglucose <=> minor teichoic acid (acetylgalactosamine glucose phosphate, n=30) + 30 UDP + 30 UMP  (cytosol)

15. glucosamine-1-phosphate N-acetyltransferase (G1PACT), EC 2.3.1.157, 2.3.1.4
   Acetyl-CoA + D-Glucosamine 1-phosphate => N-Acetyl-D-glucosamine 1-phosphate + Coenzyme A + proton  (cytosol)
   Genes: 445973.7.peg.2378

16. glutamine synthetase (uaaAgld) (GLNSP1), EC 6.3.1.2
   ATP + Ammonium + Undecaprenyl-diphospho-N-acetylmuramoyl-(N-acetylglucosamine)-L-alanyl-D-glutamyl-L-lysyl-D-alanyl-D-alanine => ADP + proton + hydrogenphosphate + Undecaprenyl-diphospho-N-acetylmuramoyl-(N-acetylglucosamine)-L-alanyl-D-glutaminyl-L-lysyl-D-alanyl-D-alanine  (cytosol)
   Genes: 445973.7.peg.1951

17. Hexadecanoyl(palmitoyl)-glycerol-3-phosphate O-acyltransferase (HDG3PACT)
   Glycerol 3-phosphate + fa6coa,Iso-C16:0 CoA Isohexadecanoyl-CoA <=> 1-hexadecanoyl-sn-glycerol 3-phosphate + Coenzyme A  (cytosol)
   Genes: 445973.7.peg.2144 and 445973.7.peg.2640

18. phosphoglucosamine mutase (PGAMT), EC 5.4.2.10
   D-Glucosamine 1-phosphate <=> D-Glucosamine 6-phosphate  (cytosol)
   Genes: 445973.7.peg.684

19. Stearoyl-glycerol-3-phosphate O-acyltransferase (SGAT)
   Glycerol 3-phosphate + Stearoyl-CoA (n-C18:0CoA) => 1-octadecanoyl-sn-glycerol 3-phosphate + Coenzyme A  (cytosol)
   Genes: 445973.7.peg.2144 and 445973.7.peg.2640

20. Tetradecanoyl-CoA(myristoyl)-glycerol-3-phosphate O-acyltransferase (TDG3PACT)
   Glycerol 3-phosphate + Tetradecanoyl-CoA (n-C14:0CoA) <=> 1-tetradecanoyl-sn-glycerol 3-phosphate + Coenzyme A  (cytosol)
   Genes: 445973.7.peg.2144 and 445973.7.peg.2640

21. UDP-N-acetylenolpyruvoylglucosamine reductase (UAPGR), EC 1.3.1.98
   proton + Nicotinamide adenine dinucleotide phosphate - reduced + UDP-N-acetyl-3-O-(1-carboxyvinyl)-D-glucosamine => Nicotinamide adenine dinucleotide phosphate + UDP-N-acetylmuramate  (cytosol)
   Genes: 445973.7.peg.247

22. Undecaprenyl diphosphate synthase (UDCPDPS), EC 2.5.1, 2.5.1.31, 2.5.1.
   Farnesyl diphosphate + 8 Isopentenyl diphosphate => 8 Diphosphate + Undecaprenyl diphosphate  (cytosol)